One subsystem of 400673.7 (emmamglass/PATHGENN), a genome-scale metabolic model of Legionella pneumophila str. Corby: 4 reactions and 6 genes.
The model file names no subsystems; reactions are grouped by the subsystem or pathway that their identifiers have in BiGG, VMH, KEGG or MetaCyc, so a group may be only a fragment of its pathway.
Identifiers like lpc:LPC_0929 are KEGG genes, often of other species, which seem to stand in for this genome's matching genes.

1. D-Lysine:2-oxocarboxylate aminotransferase, EC 2.6.1.21
   D-Lysine + 2-Oxo acid <=> 2-Oxo-6-aminocaproate + D-Amino acid  (cytosol)
   Genes: lpc:LPC_0929

2. Acetyl-CoA:N6-hydroxy-L-lysine 6-acetyltransferase, EC 2.3.1.102
   N6-Hydroxy-L-lysine + Acetyl-CoA => N6-Acetyl-N6-hydroxylysine + CoA  (cytosol)
   Genes: meku:HUW50_17495 or hrr:HZS55_05375

3. glutarate-semialdehyde:NAD+ oxidoreductase, EC 1.2.1.20
   5-Oxopentanoate + H2O + NAD <=> Glutarate + NADH + 2 H+  (cytosol)
   Genes: lpa:lpa_02300 or mev:Metev_2231

4. L-Lysine 2,3-aminomutase, EC 5.4.3.2
   L-Lysine <=> L-beta-Lysine  (cytosol)
   Genes: tgr:Tgr7_1231

Genes: lpc:LPC_0929, meku:HUW50_17495, hrr:HZS55_05375, lpa:lpa_02300, mev:Metev_2231, tgr:Tgr7_1231

Subsystem: Lysine degradation